Pathway: Biosynthesis of cofactors - Rhodococcus sp. P1Y (part 2 of 2)
KEGG pathway rhop01240
Organism: Rhodococcus sp. P1Y (Prokaryotes > Bacteria > Actinomycetota > Rhodococcus)
Genes are placed on KEGG's reference pathway by orthology. The organism may not use every step.

## Riboflavin biosynthesis, plants and bacteria, GTP => riboflavin/FMN/FAD (module M00125, partly present)
6. 5-Amino-6-(1-D-ribitylamino)uracil + L-3,4-Dihydroxybutan-2-one 4-phosphate => 6,7-Dimethyl-8-(D-ribityl)lumazine. 5-Amino-6-(1-D-ribitylamino)uracil + L-3,4-Dihydroxybutan-2-one 4-phosphate <=> 6,7-Dimethyl-8-(D-ribityl)lumazine + 2 H2O + Orthophosphate (R04457, EC 2.5.1.78). Catalysed by 6,7-dimethyl-8-ribityllumazine synthase: D8W71_16565, D8W71_23980.
7. 6,7-Dimethyl-8-(D-ribityl)lumazine => Riboflavin. 2 6,7-Dimethyl-8-(D-ribityl)lumazine <=> Riboflavin + 5-Amino-6-(1-D-ribitylamino)uracil (R00066, EC 2.5.1.9). Catalysed by riboflavin synthase: D8W71_16555.
8. Riboflavin => FMN. ATP + Riboflavin <=> ADP + FMN (R00549, EC 2.7.1.26). Catalysed by riboflavin kinase / FMN adenylyltransferase: D8W71_15390.
9. FMN => FAD. ATP + FMN <=> Diphosphate + FAD (R00161, EC 2.7.7.2). Catalysed by riboflavin kinase / FMN adenylyltransferase: D8W71_15390.

## Menaquinone biosynthesis, chorismate (+ polyprenyl-PP) => menaquinol (module M00116, partly present)
1. Chorismate <=> Isochorismate. Reaction R01717. No gene is listed for this step.
2. Isochorismate => 2-Succinyl-5-enolpyruvyl-6-hydroxy-3-cyclohexene-1-carboxylate. Isochorismate + 2-Oxoglutarate <=> 2-Succinyl-5-enolpyruvyl-6-hydroxy-3-cyclohexene-1-carboxylate + CO2 (R08165, EC 2.2.1.9). Catalysed by 2-succinyl-5-enolpyruvyl-6-hydroxy-3-cyclohexene-1-carboxylate synthase: D8W71_24935.
3. 2-Succinyl-5-enolpyruvyl-6-hydroxy-3-cyclohexene-1-carboxylate => (1R,6R)-6-Hydroxy-2-succinylcyclohexa-2,4-diene-1-carboxylate. Reaction R08166. No gene is listed for this step.
4. (1R,6R)-6-Hydroxy-2-succinylcyclohexa-2,4-diene-1-carboxylate => 2-Succinylbenzoate. 2-Succinylbenzoate + H2O <=> (1R,6R)-6-Hydroxy-2-succinylcyclohexa-2,4-diene-1-carboxylate (R04031, EC 4.2.1.113). Catalysed by o-succinylbenzoate synthase: D8W71_24960.
5. 2-Succinylbenzoate => 2-Succinylbenzoyl-CoA. ATP + 2-Succinylbenzoate + CoA <=> AMP + Diphosphate + 2-Succinylbenzoyl-CoA (R04030, EC 6.2.1.26). Catalysed by o-succinylbenzoate---CoA ligase: D8W71_25020.
6. 2-Succinylbenzoyl-CoA => 1,4-Dihydroxy-2-naphthoyl-CoA. 2-Succinylbenzoyl-CoA <=> 1,4-Dihydroxy-2-naphthoyl-CoA + H2O (R07263, EC 4.1.3.36). Catalysed by naphthoate synthase: D8W71_24970, D8W71_26535.
7. 1,4-Dihydroxy-2-naphthoyl-CoA => 1,4-Dihydroxy-2-naphthoate. 1,4-Dihydroxy-2-naphthoyl-CoA + H2O <=> 1,4-Dihydroxy-2-naphthoate + CoA (R07262, EC 3.1.2.28). Catalysed by 1,4-dihydroxy-2-naphthoyl-CoA hydrolase: D8W71_17480.
8. 1,4-Dihydroxy-2-naphthoate + all-trans-Polyprenyl diphosphate => Demethylmenaquinol. all-trans-Polyprenyl diphosphate + 1,4-Dihydroxy-2-naphthoate <=> Demethylmenaquinol + Diphosphate + CO2 (R10757, EC 2.5.1.74). Catalysed by 1,4-dihydroxy-2-naphthoate polyprenyltransferase: D8W71_25040.
9. Demethylmenaquinol => Menaquinol. Demethylmenaquinol + S-Adenosyl-L-methionine <=> Menaquinol + S-Adenosyl-L-homocysteine (R09736, EC 2.1.1.163). Catalysed by demethylmenaquinone methyltransferase / 2-methoxy-6-polyprenyl-1,4-benzoquinol methylase: D8W71_24910.

## De novo pyrimidine biosynthesis, glutamine (+ PRPP) => UMP (module M00051, partly present)
1. L-Glutamine => Carbamoyl phosphate. 2 ATP + L-Glutamine + HCO3- + H2O <=> 2 ADP + Orthophosphate + L-Glutamate + Carbamoyl phosphate (R00575, EC 6.3.5.5). Catalysed by carbamoyl-phosphate synthase large subunit: D8W71_16490; carbamoyl-phosphate synthase small subunit: D8W71_16485.
2. Carbamoyl phosphate => N-Carbamoyl-L-aspartate. Carbamoyl phosphate + L-Aspartate <=> Orthophosphate + N-Carbamoyl-L-aspartate (R01397, EC 2.1.3.2). Catalysed by aspartate carbamoyltransferase catalytic subunit: D8W71_16470.
3. N-Carbamoyl-L-aspartate => (S)-Dihydroorotate. (S)-Dihydroorotate + H2O <=> N-Carbamoyl-L-aspartate (R01993, EC 3.5.2.3). Catalysed by dihydroorotase: D8W71_01810, D8W71_16475.
4. (S)-Dihydroorotate => Orotate. (S)-Dihydroorotate + Quinone <=> Orotate + Hydroquinone (R01868, EC 1.3.5.2). Catalysed by dihydroorotate dehydrogenase: D8W71_16890.
5. Orotate + 5-Phospho-alpha-D-ribose 1-diphosphate => Orotidine 5'-phosphate. Orotidine 5'-phosphate + Diphosphate <=> Orotate + 5-Phospho-alpha-D-ribose 1-diphosphate (R01870, EC 2.4.2.10). Catalysed by orotate phosphoribosyltransferase: D8W71_26770.
6. Orotidine 5'-phosphate => UMP. Orotidine 5'-phosphate <=> UMP + CO2 (R00965, EC 4.1.1.23). Catalysed by orotidine-5'-phosphate decarboxylase: pyrF (D8W71_16495).

## Thiamine biosynthesis, prokaryotes, AIR (+ DXP/glycine) => TMP/TPP (module M00895, partly present)
1. Sulfur-carrier protein => Adenylyl-[sulfur-carrier protein]. Reaction R07459. No gene is listed for this step.
2. Adenylyl-[sulfur-carrier protein] => Thiocarboxy-[sulfur-carrier protein]. Reaction R07461. No gene is listed for this step.
3. New starting compound: Glycine => Iminoglycine. Glycine + Oxygen <=> Iminoglycine + Hydrogen peroxide (R07463, EC 1.4.3.19). Catalysed by glycine oxidase: thiO (D8W71_26050).
4. 1-Deoxy-D-xylulose 5-phosphate + Iminoglycine + Thiocarboxy-[sulfur-carrier protein] => 2-[(2R,5Z)-2-Carboxy-4-methylthiazol-5(2H)-ylidene]ethyl phosphate. 1-Deoxy-D-xylulose 5-phosphate + Iminoglycine + Thiocarboxy-[sulfur-carrier protein] <=> 2-[(2R,5Z)-2-Carboxy-4-methylthiazol-5(2H)-ylidene]ethyl phosphate + Sulfur-carrier protein + 2 H2O (R10247, EC 2.8.1.10). Catalysed by thiazole synthase: D8W71_26040.
5. 2-[(2R,5Z)-2-Carboxy-4-methylthiazol-5(2H)-ylidene]ethyl phosphate => 2-(2-Carboxy-4-methylthiazol-5-yl)ethyl phosphate. Reaction R09977. No gene is listed for this step.
6. New starting compound: Aminoimidazole ribotide => 4-Amino-2-methyl-5-(phosphooxymethyl)pyrimidine. Reaction R03472. No gene is listed for this step.
7. 4-Amino-2-methyl-5-(phosphooxymethyl)pyrimidine => 4-Amino-5-hydroxymethyl-2-methylpyrimidine diphosphate. ATP + 4-Amino-2-methyl-5-(phosphooxymethyl)pyrimidine <=> ADP + 4-Amino-5-hydroxymethyl-2-methylpyrimidine diphosphate (R04509, EC 2.7.4.7). Catalysed by hydroxymethylpyrimidine/phosphomethylpyrimidine kinase: thiD (D8W71_26015).
8. 4-Amino-5-hydroxymethyl-2-methylpyrimidine diphosphate + 2-(2-Carboxy-4-methylthiazol-5-yl)ethyl phosphate => Thiamin monophosphate. 4-Amino-5-hydroxymethyl-2-methylpyrimidine diphosphate + 2-(2-Carboxy-4-methylthiazol-5-yl)ethyl phosphate <=> Thiamin monophosphate + Diphosphate + CO2 (R10712, EC 2.5.1.3). Catalysed by thiamine-phosphate pyrophosphorylase: D8W71_26055.
9. Thiamin monophosphate => Thiamin diphosphate. ATP + Thiamin monophosphate <=> ADP + Thiamin diphosphate (R00617, EC 2.7.4.16). Catalysed by thiamine-monophosphate kinase: D8W71_14830.

## Pantothenate biosynthesis, valine/L-aspartate => pantothenate (module M00119, partly present)
1. L-Valine <=> 3-Methyl-2-oxobutanoic acid. L-Valine + 2-Oxoglutarate <=> 3-Methyl-2-oxobutanoic acid + L-Glutamate (R01214, EC 2.6.1.42). Catalysed by branched-chain amino acid aminotransferase: D8W71_02970, D8W71_19010.
2. 3-Methyl-2-oxobutanoic acid => 2-Dehydropantoate. 5,10-Methylenetetrahydrofolate + 3-Methyl-2-oxobutanoic acid + H2O <=> Tetrahydrofolate + 2-Dehydropantoate (R01226, EC 2.1.2.11). Catalysed by 3-methyl-2-oxobutanoate hydroxymethyltransferase: panB (D8W71_19115).
3. 2-Dehydropantoate => (R)-Pantoate. (R)-Pantoate + NADP+ <=> 2-Dehydropantoate + NADPH + H+ (R02472, EC 1.1.1.169). Catalysed by 2-dehydropantoate 2-reductase: D8W71_01775, D8W71_11305.
4. New starting compound: L-Aspartate => beta-Alanine. L-Aspartate <=> beta-Alanine + CO2 (R00489, EC 4.1.1.11). Catalysed by aspartate 1-decarboxylase: D8W71_27185.
5. (R)-Pantoate + beta-Alanine => Pantothenate. Reaction R02473. No gene is listed for this step.

## Molybdenum cofactor biosynthesis, GTP => molybdenum cofactor (module M00880, partly present)
1. GTP => (8S)-3',8-Cyclo-7,8-dihydroguanosine 5'-triphosphate. GTP + S-Adenosyl-L-methionine + Reduced acceptor <=> (8S)-3',8-Cyclo-7,8-dihydroguanosine 5'-triphosphate + 5'-Deoxyadenosine + L-Methionine + Acceptor (R09394, EC 4.1.99.22). Catalysed by GTP 3',8-cyclase: moaA (D8W71_14445).
2. (8S)-3',8-Cyclo-7,8-dihydroguanosine 5'-triphosphate => Precursor Z. (8S)-3',8-Cyclo-7,8-dihydroguanosine 5'-triphosphate + H2O <=> Precursor Z + Diphosphate (R11372, EC 4.6.1.17). Catalysed by cyclic pyranopterin monophosphate synthase: D8W71_14435.
3. Precursor Z => Molybdopterin. Precursor Z + 2 Thiocarboxy-[sulfur-carrier protein] <=> Molybdopterin + 2 Sulfur-carrier protein (R09395, EC 2.8.1.12). Catalysed by molybdopterin synthase catalytic subunit: D8W71_14430.
4. Molybdopterin => Adenylated molybdopterin. Reaction R09726. No gene is listed for this step.
5. Adenylated molybdopterin => Molybdoenzyme molybdenum cofactor. Adenylated molybdopterin + Molybdate <=> Molybdoenzyme molybdenum cofactor + AMP + H2O (R09735, EC 2.10.1.1). Catalysed by molybdopterin molybdotransferase: D8W71_10830.

## C1-unit interconversion, prokaryotes (module M00140, partly present)
1. Tetrahydrofolate => 5,10-Methylenetetrahydrofolate. 5,10-Methylenetetrahydrofolate + Glycine + H2O <=> Tetrahydrofolate + L-Serine (R00945, EC 2.1.2.1). Catalysed by glycine hydroxymethyltransferase: D8W71_22860, D8W71_24345.
2. 5,10-Methylenetetrahydrofolate <=> 5,10-Methenyltetrahydrofolate. 5,10-Methylenetetrahydrofolate + NADP+ <=> 5,10-Methenyltetrahydrofolate + NADPH (R01220, EC 1.5.1.5). Catalysed by methylenetetrahydrofolate dehydrogenase (NADP+) / methenyltetrahydrofolate cyclohydrolase: D8W71_13300.
3. 5,10-Methenyltetrahydrofolate <=> 10-Formyltetrahydrofolate. 5,10-Methenyltetrahydrofolate + H2O <=> 10-Formyltetrahydrofolate + H+ (R01655, EC 3.5.4.9). Catalysed by methylenetetrahydrofolate dehydrogenase (NADP+) / methenyltetrahydrofolate cyclohydrolase: D8W71_13300.
4. 10-Formyltetrahydrofolate => Tetrahydrofolate. Reaction R00943. No gene is listed for this step.

## Further reactions
  Cobalt-sirohydrochlorin => Cobalt-factor III. Cobalt-sirohydrochlorin + S-Adenosyl-L-methionine <=> Cobalt-factor III + S-Adenosyl-L-homocysteine (R05808, EC 2.1.1.151). Catalysed by precorrin-2 C20-methyltransferase / precorrin-3B C17-methyltransferase: cobJ.
  Cobalt-precorrin 4 => Cobalt-precorrin 5A. Cobalt-precorrin 4 + S-Adenosyl-L-methionine <=> Cobalt-precorrin 5A + S-Adenosyl-L-homocysteine (R05810, EC 2.1.1.271). Catalysed by precorrin-4/cobalt-precorrin-4 C11-methyltransferase: D8W71_02605.
  Cobalt-precorrin 6 => Cobalt-dihydro-precorrin 6. Cobalt-precorrin 6 + NADH + H+ <=> Cobalt-dihydro-precorrin 6 + NAD+ (R05812, EC 1.3.1.106). Catalysed by precorrin-6A/cobalt-precorrin-6A reductase: D8W71_17135.
  Cobalt-dihydro-precorrin 6 => Cobalt-precorrin 7. Cobalt-dihydro-precorrin 6 + S-Adenosyl-L-methionine <=> Cobalt-precorrin 7 + S-Adenosyl-L-homocysteine + CO2 (R07774, EC 2.1.1.196). Catalysed by precorrin-6B C5,15-methyltransferase / cobalt-precorrin-6B C5,C15-methyltransferase: cbiE.
  Cobalt-precorrin 7 => Cobalt-precorrin 8. Cobalt-precorrin 7 + S-Adenosyl-L-methionine <=> Cobalt-precorrin 8 + S-Adenosyl-L-homocysteine (R07775, EC 2.1.1.289). Catalysed by precorrin-6B C5,15-methyltransferase / cobalt-precorrin-6B C5,C15-methyltransferase: cbiE.
  Cobalt-precorrin 8 <=> Cobyrinate (R05814, EC 5.4.99.60). Catalysed by precorrin-8X/cobalt-precorrin-8 methylmutase: D8W71_17145.
  Cobyrinate => Cob(II)yrinate a,c diamide. Cobyrinate + 2 L-Glutamine + 2 ATP + 2 H2O <=> Cob(II)yrinate a,c diamide + 2 L-Glutamate + 2 ADP + 2 Orthophosphate (R05815, EC 6.3.5.11). Catalysed by cobyrinic acid a,c-diamide synthase: D8W71_15210.
  3-Ketoglutaryl-[acp] methyl ester => 3-Hydroxyglutaryl-[acp] methyl ester. 3-Ketoglutaryl-[acp] methyl ester + NADPH + H+ <=> 3-Hydroxyglutaryl-[acp] methyl ester + NADP+ (R10116, EC 1.1.1.100). Catalysed by 3-oxoacyl-[acyl-carrier protein] reductase: D8W71_02135, D8W71_04780, D8W71_05510, D8W71_05970, D8W71_07650, D8W71_08000, D8W71_11345, D8W71_11685, D8W71_21550.
  3-Ketopimeloyl-[acp] methyl ester => 3-Hydroxypimeloyl-[acp] methyl ester. 3-Ketopimeloyl-[acp] methyl ester + NADPH + H+ <=> 3-Hydroxypimeloyl-[acp] methyl ester + NADP+ (R10120, EC 1.1.1.100). Catalysed by 3-oxoacyl-[acyl-carrier protein] reductase: D8W71_02135, D8W71_04780, D8W71_05510, D8W71_05970, D8W71_07650, D8W71_08000, D8W71_11345, D8W71_11685, D8W71_21550.
  2-Methoxy-6-all-trans-polyprenyl-1,4-benzoquinol => 5-Methoxy-2-methyl-3-(all-trans-polyprenyl)benzene-1,4-diol. S-Adenosyl-L-methionine + 2-Methoxy-6-all-trans-polyprenyl-1,4-benzoquinol <=> S-Adenosyl-L-homocysteine + 5-Methoxy-2-methyl-3-(all-trans-polyprenyl)benzene-1,4-diol (R09737, EC 2.1.1.201). Catalysed by demethylmenaquinone methyltransferase / 2-methoxy-6-polyprenyl-1,4-benzoquinol methylase: D8W71_24910.
  D-Fructose 6-phosphate => D-Mannose 6-phosphate. D-Mannose 6-phosphate <=> D-Fructose 6-phosphate (R00772, EC 5.3.1.8). Catalysed by mannose-6-phosphate isomerase: manA (D8W71_13940).
  D-Mannose 1-phosphate => GDP-mannose. GTP + D-Mannose 1-phosphate <=> Diphosphate + GDP-mannose (R00885, EC 2.7.7.13). Catalysed by mannose-1-phosphate guanylyltransferase: D8W71_13895.
  D-Glucose 1-phosphate => UDP-glucose. UTP + D-Glucose 1-phosphate <=> Diphosphate + UDP-glucose (R00289, EC 2.7.7.9). Catalysed by UTP--glucose-1-phosphate uridylyltransferase: D8W71_10825.
  UDP-glucose => UDP-glucuronate. UDP-glucose + H2O + 2 NAD+ <=> UDP-glucuronate + 2 NADH + 2 H+ (R00286, EC 1.1.1.22). Catalysed by UDPglucose 6-dehydrogenase: D8W71_06830.
  2-Oxo-3-hydroxy-4-phosphobutanoate <=> O-Phospho-4-hydroxy-L-threonine. O-Phospho-4-hydroxy-L-threonine + 2-Oxoglutarate <=> 2-Oxo-3-hydroxy-4-phosphobutanoate + L-Glutamate (R05085, EC 2.6.1.52). Catalysed by phosphoserine aminotransferase: D8W71_09950.
  Pyridoxine phosphate => Pyridoxal phosphate. Pyridoxine phosphate + Oxygen <=> Hydrogen peroxide + Pyridoxal phosphate (R00278, EC 1.4.3.5). Catalysed by pyridoxamine 5'-phosphate oxidase: pdxH (D8W71_09960).
  (2S)-2-Phospholactate => (2S)-Lactyl-2-diphospho-5'-guanosine. (2S)-2-Phospholactate + GTP <=> (2S)-Lactyl-2-diphospho-5'-guanosine + Diphosphate (R09397, EC 2.7.7.68). Catalysed by 2-phospho-L-lactate/phosphoenolpyruvate guanylyltransferase: cofC (D8W71_14805).
  (2S)-Lactyl-2-diphospho-5'-guanosine + 7,8-Didemethyl-8-hydroxy-5-deazariboflavin => Coenzyme F420-0. 7,8-Didemethyl-8-hydroxy-5-deazariboflavin + (2S)-Lactyl-2-diphospho-5'-guanosine <=> Coenzyme F420-0 + GMP (R09398, EC 2.7.8.28). Catalysed by LPPG:FO 2-phospho-L-lactate transferase: D8W71_13910.
  (2R)-O-Phospho-3-sulfolactate => (2R)-3-Sulfolactate. (2R)-O-Phospho-3-sulfolactate + H2O <=> (2R)-3-Sulfolactate + Orthophosphate (R05789, EC 3.1.3.71). Catalysed by 2-phosphosulfolactate phosphatase: D8W71_04390.
  3-Aminopropanal => beta-Alanine. 3-Aminopropanal + NAD+ + H2O <=> beta-Alanine + NADH + H+ (R00904, EC 1.2.1.3). Catalysed by aldehyde dehydrogenase (NAD+): D8W71_05890, D8W71_20875, D8W71_21030, D8W71_21210, D8W71_26510.
  8-Amino-7-(carboxyamino)nonanoate => Dethiobiotin. 8-Amino-7-(carboxyamino)nonanoate + ATP <=> Dethiobiotin + ADP + Orthophosphate (R12934, EC 6.3.3.3). Catalysed by dethiobiotin synthetase: bioD.
  L-Glutamate => gamma-L-Glutamyl-L-cysteine. ATP + L-Glutamate + L-Cysteine <=> ADP + Orthophosphate + gamma-L-Glutamyl-L-cysteine (R00894, EC 6.3.2.2). Catalysed by glutamate---cysteine ligase: egtA (D8W71_11040).
  D-Ribose 5-phosphate + D-Glyceraldehyde 3-phosphate + L-Glutamine => Pyridoxal phosphate. D-Ribose 5-phosphate + D-Glyceraldehyde 3-phosphate + L-Glutamine <=> Pyridoxal phosphate + L-Glutamate + 3 H2O + Orthophosphate (R10089, EC 4.3.3.6). Catalysed by pyridoxal 5'-phosphate synthase pdxS subunit: pdxS (D8W71_16250); pyridoxal 5'-phosphate synthase pdxT subunit: pdxT (D8W71_16265).
  Chorismate => 4-Amino-4-deoxychorismate. Chorismate + L-Glutamine <=> 4-Amino-4-deoxychorismate + L-Glutamate (R01716, EC 2.6.1.85). Catalysed by para-aminobenzoate synthetase component II: D8W71_03490; para-aminobenzoate synthetase: pabB (D8W71_17245).
  4-Amino-4-deoxychorismate => 4-Aminobenzoate. 4-Amino-4-deoxychorismate <=> 4-Aminobenzoate + Pyruvate (R05553, EC 4.1.3.38). Catalysed by 4-amino-4-deoxychorismate lyase: D8W71_00070, D8W71_09440.
  Phylloquinone => Phylloquinol. Phylloquinone + NADH + H+ <=> Phylloquinol + NAD+ (R03816, EC 1.6.5.2). Catalysed by NAD(P)H dehydrogenase (quinone): D8W71_04110, D8W71_07635; NAD(P)H dehydrogenase (quinone): D8W71_08865.
  Heme => Heme O. Heme + H2O + trans,trans-Farnesyl diphosphate <=> Heme O + Diphosphate (R07411, EC 2.5.1.141). Catalysed by heme o synthase: D8W71_16650.
  Heme O => Heme A. Heme O + H2O + 2 Acceptor <=> Heme A + 2 Reduced acceptor (R07412, EC 1.17.99.9). Catalysed by heme a synthase: D8W71_16660.
  GTP => 7,8-Dihydroneopterin 3'-triphosphate. GTP + H2O <=> 7,8-Dihydroneopterin 3'-triphosphate + Formate (R00424, EC 3.5.4.16). Catalysed by GTP cyclohydrolase IA: folE.
  4-Methyl-5-(2-phosphooxyethyl)thiazole + 4-Amino-5-hydroxymethyl-2-methylpyrimidine diphosphate => Thiamin monophosphate. 4-Amino-5-hydroxymethyl-2-methylpyrimidine diphosphate + 4-Methyl-5-(2-phosphooxyethyl)thiazole <=> Diphosphate + Thiamin monophosphate (R03223, EC 2.5.1.3). Catalysed by thiamine-phosphate pyrophosphorylase: D8W71_26055.
  Menaquinone => Menaquinol. Menaquinone + H+ + NADH <=> Menaquinol + NAD+ (R02964, EC 1.6.5.2). Catalysed by NAD(P)H dehydrogenase (quinone): D8W71_04110, D8W71_07635; NAD(P)H dehydrogenase (quinone): D8W71_08865.
  NAD+ => NADP+. ATP + NAD+ <=> ADP + NADP+ (R00104, EC 2.7.1.23). Catalysed by NAD+ kinase: D8W71_18015.
  Dihydrofolate <=> Folate. Dihydrofolate + NAD+ <=> Folate + NADH + H+ (R02235, EC 1.5.1.3). Catalysed by dihydrofolate reductase: D8W71_10365.
  Folate => Tetrahydrofolate. Tetrahydrofolate + 2 NAD+ <=> Folate + 2 NADH + 2 H+ (R00937, EC 1.5.1.3). Catalysed by dihydrofolate reductase: D8W71_10365.
  Tetrahydrofolate <=> THF-L-glutamate. ATP + Tetrahydrofolate + L-Glutamate <=> ADP + Orthophosphate + THF-L-glutamate (R00942, EC 6.3.2.17). Catalysed by dihydrofolate synthase / folylpolyglutamate synthase: D8W71_19970.
  Folate => Tetrahydrofolate. Tetrahydrofolate + 2 NADP+ <=> Folate + 2 NADPH + 2 H+ (R00940, EC 1.5.1.3). Catalysed by dihydrofolate reductase: D8W71_10365.
  Dihydrofolate <=> Folate. Dihydrofolate + NADP+ <=> Folate + NADPH + H+ (R02236, EC 1.5.1.3). Catalysed by dihydrofolate reductase: D8W71_10365.
  Thiamine => 5-(2-Hydroxyethyl)-4-methylthiazole + 4-Amino-5-hydroxymethyl-2-methylpyrimidine. Thiamine + H2O <=> 4-Amino-5-hydroxymethyl-2-methylpyrimidine + 5-(2-Hydroxyethyl)-4-methylthiazole + H+ (R02133, EC 3.5.99.2). Catalysed by thiaminase (transcriptional activator TenA): D8W71_23295.
  4-Amino-5-hydroxymethyl-2-methylpyrimidine => 4-Amino-2-methyl-5-(phosphooxymethyl)pyrimidine. ATP + 4-Amino-5-hydroxymethyl-2-methylpyrimidine <=> ADP + 4-Amino-2-methyl-5-(phosphooxymethyl)pyrimidine (R03471, EC 2.7.1.49). Catalysed by hydroxymethylpyrimidine/phosphomethylpyrimidine kinase: thiD.
  5-(2-Hydroxyethyl)-4-methylthiazole => 4-Methyl-5-(2-phosphooxyethyl)thiazole. ATP + 5-(2-Hydroxyethyl)-4-methylthiazole <=> ADP + 4-Methyl-5-(2-phosphooxyethyl)thiazole (R04448, EC 2.7.1.50). Catalysed by hydroxyethylthiazole kinase: D8W71_09065.
  Enzyme N6-(dihydrolipoyl)lysine <=> Enzyme N6-(lipoyl)lysine. Enzyme N6-(dihydrolipoyl)lysine + NAD+ <=> Enzyme N6-(lipoyl)lysine + NADH + H+ (R07618, EC 1.8.1.4). Catalysed by dihydrolipoyl dehydrogenase: lpdA (D8W71_01365), lpdA (D8W71_20700), lpdA (D8W71_25670).
  Pyridoxal <=> Pyridoxal phosphate. ATP + Pyridoxal <=> ADP + Pyridoxal phosphate (R00174, EC 2.7.1.35). Catalysed by pyridoxine kinase: thiD (D8W71_12130).
  L-Methionine => S-Adenosyl-L-methionine. Orthophosphate + Diphosphate + S-Adenosyl-L-methionine <=> ATP + L-Methionine + H2O (R00177, EC 2.5.1.6). Catalysed by S-adenosylmethionine synthetase: D8W71_16520.
  Nicotinamide => Nicotinate. Nicotinamide + H2O <=> Nicotinate + Ammonia (R01268, EC 3.5.1.19). Catalysed by nicotinamidase/pyrazinamidase: D8W71_25725.
  Nicotinate => Nicotinate D-ribonucleotide. Nicotinate D-ribonucleotide + Diphosphate + ADP + Orthophosphate <=> Nicotinate + 5-Phospho-alpha-D-ribose 1-diphosphate + ATP + H2O + H+ (R01724, EC 6.3.4.21). Catalysed by nicotinate phosphoribosyltransferase: D8W71_21410.
  Cob(I)alamin => Cobamide coenzyme. ATP + Cob(I)alamin <=> Triphosphate + Cobamide coenzyme (R01492, EC 2.5.1.17). Catalysed by cob(I)alamin adenosyltransferase: D8W71_22795; cob(I)alamin adenosyltransferase: cobO.
  Pyridoxine <=> Pyridoxine phosphate. ATP + Pyridoxine <=> ADP + Pyridoxine phosphate (R01909, EC 2.7.1.35). Catalysed by pyridoxine kinase: thiD.
  L-Cysteine => [Enzyme]-S-sulfanylcysteine. [Enzyme]-cysteine + L-Cysteine <=> [Enzyme]-S-sulfanylcysteine + L-Alanine (R07460, EC 2.8.1.7). Catalysed by cysteine desulfurase: D8W71_11035, D8W71_14615.
  7,8-Dihydrobiopterin => Tetrahydrobiopterin. Tetrahydrobiopterin + NADP+ <=> 7,8-Dihydrobiopterin + NADPH + H+ (R11765, EC 1.5.1.3). Catalysed by dihydrofolate reductase: D8W71_10365.
  THF-polyglutamate <=> THF-polyglutamate. ATP + THF-polyglutamate(n) + L-Glutamate <=> ADP + Orthophosphate + THF-polyglutamate(n+1) (R04241, EC 6.3.2.17). Catalysed by dihydrofolate synthase / folylpolyglutamate synthase: D8W71_19970.

## Modules complete in this genome
  Tetrahydrofolate biosynthesis, GTP => THF (M00126)
  Adenine ribonucleotide biosynthesis, IMP => ADP,ATP (M00049)
  Pyrimidine ribonucleotide biosynthesis, UMP => UDP/UTP,CDP/CTP (M00052)
  NAD biosynthesis, aspartate => quinolinate => NAD (M00115)
  Coenzyme A biosynthesis, pantothenate => CoA (M00120)
  Cobalamin biosynthesis, cobyrinate a,c-diamide => cobalamin (M00122)
  Biotin biosynthesis, pimeloyl-ACP/CoA => biotin (M00123)
  Siroheme biosynthesis, glutamyl-tRNA => siroheme (M00846)
  Lipoic acid biosynthesis, plants and bacteria, octanoyl-ACP => dihydrolipoyl-E2/H (M00881)
  Heme biosynthesis, bacteria, glutamyl-tRNA => coproporphyrin III => heme (M00926)
  Pyridoxal phosphate biosynthesis, R5P + glyceraldehyde-3P + glutamine => pyridoxal-P (M00916)
